One subsystem of fwgem Ectocarpus sp6 SP, a genome-scale metabolic model of Ectocarpus: 14 reactions and 19 genes.

reaction | equation | compartment | EC | gene rule | PMID
RXN-17850 | an N-terminal-L-methionyl-L-asparaginyl-[protein] + acetyl-CoA -> an N-terminal-Nα-acetyl-L-methionyl-L-asparaginyl-[protein] + coenzyme A + H+ | cytosol | - | Ecto_sp6_S_contig2_5731_1 | -
RXN-17892 | an N-terminal-Nα-acetyl-L-methionyl-L-asparaginyl-[protein] + H2O -> an N-terminal L-asparaginyl-[protein] + N-acetyl-L-methionine | cytosol | - | Ecto_sp6_S_contig61_14919_1 | -
RXN-17849 | an N-terminal L-asparaginyl-[protein] + H2O -> an N-terminal L-aspartyl-[protein] + ammonium | cytosol | - | Ecto_sp6_S_contig31_9545_1 | -
RXN-17889 | an L-arginyl-[tRNAArg] + an N-terminal L-aspartyl-[protein] -> a tRNAArg + an N-terminal L-arginiyl-L-aspartyl-[protein] + H+ | cytosol | - | Ecto_sp6_S_contig27_8132_1 | -
RXN-17851 | an N-terminal-L-methionyl-L-glutaminyl-[protein] + acetyl-CoA -> an N-terminal Nα-acetyl-L-methionyl-L-glutaminyl-[protein] + coenzyme A + H+ | cytosol | - | Ecto_sp6_S_contig2_5731_1 | -
RXN-17893 | an N-terminal Nα-acetyl-L-methionyl-L-glutaminyl-[protein] + H2O -> an N-terminal L-glutaminyl-[protein] + N-acetyl-L-methionine | cytosol | - | Ecto_sp6_S_contig61_14919_1 | -
RXN-17879 | an N-terminal L-glutaminyl-[protein] + H2O -> an N-terminal L-glutamyl-[protein] + ammonium | cytosol | - | (Ecto_sp6_S_contig10_455_1) or (Ecto_sp6_S_contig35_10470_1) | -
RXN-17888 | an L-arginyl-[tRNAArg] + an N-terminal L-glutamyl-[protein] -> a tRNAArg + an N-terminal L-arginiyl-L-glutamyl-[protein] + H+ | cytosol | - | Ecto_sp6_S_contig27_8132_1 | -
RXN-17874 | an N-terminal-L-methionyl-L-cysteinyl-[protein] + H2O -> an N-terminal L-cysteinyl-[protein] + L-methionine | cytosol | - | (Ecto_sp6_S_contig19_5601_1) or (Ecto_sp6_S_contig32_9630_1) or (Ecto_sp6_S_contig4_11413_1) or (Ecto_sp6_S_contig70_16208_1) or (Ecto_sp6_S_contig184_5337_1) or (Ecto_sp6_S_contig32_9627_1) or (Ecto_sp6_S_contig4_11454_1) or (Ecto_sp6_S_contig2_6076_1) or (Ecto_sp6_S_contig11_1356_1) or (Ecto_sp6_S_contig11_1222_1) or (Ecto_sp6_S_contig87_17789_1) or (Ecto_sp6_S_contig11_1357_1) or (Ecto_sp6_S_contig2_6077_1) or (Ecto_sp6_S_contig11_1356_1 and Ecto_sp6_S_contig11_1357_1) or (Ecto_sp6_S_contig32_9630_1 and Ecto_sp6_S_contig32_9627_1) or (Ecto_sp6_S_contig2_6076_1 and Ecto_sp6_S_contig2_6077_1) | -
RXN-17881 | hydrogen peroxide + an N-terminal L-cysteinyl-[protein] -> an N-terminal 3-sulfeno-L-alanyl-[protein] + H2O | cytosol | - | - | -
RXN-17882 | an N-terminal 3-sulfeno-L-alanyl-[protein] + hydrogen peroxide -> an N-terminal 3-sulfino-L-alanyl-[protein] + H2O | cytosol | - | - | -
RXN-17883 | an N-terminal 3-sulfino-L-alanyl-[protein] + hydrogen peroxide -> an N-terminal 3-sulfo-L-alanyl-[protein] + H2O + H+ | cytosol | - | - | -
RXN-17891 | an L-arginyl-[tRNAArg] + an N-terminal 3-sulfo-L-alanyl-[protein] -> a tRNAArg + an N-terminal L-arginiyl-3-sulfo-L-alanyl-[protein] + H+ | cytosol | - | Ecto_sp6_S_contig27_8132_1 | -
RXN-17890 | an L-arginyl-[tRNAArg] + an N-terminal 3-sulfino-L-alanyl-[protein] -> a tRNAArg + an N-terminal L-arginiyl-3-sulfino-L-alanyl-[protein] + H+ | cytosol | - | Ecto_sp6_S_contig27_8132_1 | -

Subsystem: Arg/N-end rule pathway (eukaryotic)